SRR9222396.asm1 (Gibbons-Lab/2021_microbiome_course_data): Histidine metabolism
Organism: an organism or community that the file does not name
13 reactions and 15 genes.
The model file names no subsystems; reactions are grouped by the subsystem or pathway that their identifiers have in BiGG, VMH, KEGG or MetaCyc, so a group may be only a fragment of its pathway.

1. Phosphoribosylpyrophosphate synthetase (PRPPS), EC 2.7.6.1
   ATP + Alpha-D-Ribose 5-phosphate <=> AMP + H+ + 5-Phospho-alpha-D-ribose 1-diphosphate  (cytosol)
   Genes: k141_238_61

2. ATP phosphoribosyltransferase (ATPPRT), EC 2.4.2.17
   ATP + 5-Phospho-alpha-D-ribose 1-diphosphate => Diphosphate + 1-(5-Phosphoribosyl)-ATP  (cytosol)
   Genes: k141_162_51 or (k141_162_51 and k141_162_52)

3. Phosphoribosyl-ATP pyrophosphatase (PRATPP), EC 3.6.1.31
   H2O + 1-(5-Phosphoribosyl)-ATP => H+ + Diphosphate + 1-(5-Phosphoribosyl)-AMP  (cytosol)
   Genes: k141_162_42 or k141_162_50

4. Phosphoribosyl-AMP cyclohydrolase (PRAMPC), EC 3.5.4.19
   H2O + 1-(5-Phosphoribosyl)-AMP => 1-(5-Phosphoribosyl)-5-[(5-phosphoribosylamino)methylideneamino]imidazole-4-carboxamide  (cytosol)
   Genes: k141_162_42 or k141_162_50

5. 1-(5-phosphoribosyl)-5-[(5-phosphoribosylamino)methylideneamino)imidazole-4-carboxamide isomerase (PRMICI), EC 5.3.1.16
   1-(5-Phosphoribosyl)-5-[(5-phosphoribosylamino)methylideneamino]imidazole-4-carboxamide <=> 5-[(5-phospho-1-deoxyribulos-1-ylamino)methylideneamino]-1-(5-phosphoribosyl)imidazole-4-carboxamide  (cytosol)
   Genes: k141_162_45 or k141_81_19

6. Imidazole-glycerol-3-phosphate synthase (IG3PS), EC 2.4.2.-, 4.1.3.-
   L-Glutamine + 5-[(5-phospho-1-deoxyribulos-1-ylamino)methylideneamino]-1-(5-phosphoribosyl)imidazole-4-carboxamide => 5-Amino-1-(5-Phospho-D-ribosyl)imidazole-4-carboxamide + D-erythro-1-(Imidazol-4-yl)glycerol 3-phosphate + L-Glutamate + H+  (cytosol)
   Genes: k141_162_44 or k141_162_46 or (k141_162_44 and k141_162_46) or (k141_162_44 and k141_81_18)

7. Imidazoleglycerol-phosphate dehydratase (IGPDH), EC 4.2.1.19
   D-erythro-1-(Imidazol-4-yl)glycerol 3-phosphate => H2O + 3-(Imidazol-4-yl)-2-oxopropyl phosphate  (cytosol)
   Genes: k141_162_47

8. Histidinol-phosphate transaminase (HSTPT), EC 2.6.1.9
   L-Glutamate + 3-(Imidazol-4-yl)-2-oxopropyl phosphate => 2-Oxoglutarate + L-Histidinol phosphate  (cytosol)
   Genes: k141_153_9 or k141_162_46 or k141_162_48 or k141_246_70 or k141_81_53 or (k141_153_9 and k141_162_46)

9. Histidinol-phosphatase (HISTP), EC 3.1.3.15
   H2O + L-Histidinol phosphate => L-Histidinol + Phosphate  (cytosol)
   Genes: k141_162_47

10. Histidinol dehydrogenase, cytosol (HDH), EC 1.1.1.23
   H2O + L-Histidinol + 2 NAD+ => 3 H+ + L-Histidine + 2 NADH  (cytosol)
   Genes: k141_162_50

11. Histidinol dehydrogenase (HISTD), EC 1.1.1.23
   H2O + L-Histidinol + 2 NAD+ => 3 H+ + L-Histidine + 2 NADH  (cytosol)
   Genes: k141_162_50

12. Histidinol dehydrogenase step (Histidinal forming) (HISTDa)
   L-Histidinol + NAD+ <=> H+ + L-histidinal + NADH  (cytosol)
   Genes: k141_162_50

13. Histidinol dehydrogenase (histidine forming) (HISTDb)
   H2O + L-histidinal + NAD+ => 2 H+ + L-Histidine + NADH  (cytosol)
   Genes: k141_162_50